One subsystem of NT5074 (franciscozorrilla/melanie_screen_GEMs), a genome-scale metabolic model of an organism or community that the file does not name: 3 reactions and 3 genes.
The model file names no subsystems; reactions are grouped by the subsystem or pathway that their identifiers have in BiGG, VMH, KEGG or MetaCyc, so a group may be only a fragment of its pathway.

- ATP + Coenzyme A + Hexadecanoate (n-C16:0) -> AMP + Palmitoyl-CoA (n-C16:0CoA) + Diphosphate in the cytosol. Fatty acid  CoA ligase  hexadecanoate (EC 6.2.1.3), encoded by NZ_CP050956_1_1228 or NZ_CP050956_1_1249 or NZ_CP050956_1_3608.
- ATP + Coenzyme A + Hexadecenoate (n-C16:1) -> AMP + Hexadecenoyl-CoA (n-C16:1CoA) + Diphosphate in the cytosol. Fatty acid  CoA ligase  hexadecenoate, encoded by NZ_CP050956_1_1249 or NZ_CP050956_1_3608.
- ATP + Coenzyme A + Octadecenoate (n-C18:1) -> AMP + Octadecenoyl-CoA (n-C18:1CoA) + Diphosphate in the cytosol. Fatty acid  CoA ligase  octadecenoate, encoded by NZ_CP050956_1_1249 or NZ_CP050956_1_3608.

Subsystem: Fatty acid activation